One subsystem of AGORA2 Salmonella enterica subsp enterica serovar Enteritidis str 576709, a genome-scale metabolic model of Salmonella enterica subsp enterica serovar Enteritidis str 576709, version 2.01: 4 reactions and 2 genes.

reaction | equation | compartment | EC | gene rule | PMID
Coniferyl aldehyde:NADP oxidoreductase | Coniferaldehyde + H2O + NADP+ ⇌ Ferulate + 2 H+ + NADPH | cytosol | - | WP_000173208.1 or SEEE6709_RS41840 | -
Coniferyl aldehyde:NAD oxidoreductase | Coniferaldehyde + H2O + NAD+ ⇌ Ferulate + 2 H+ + NADH | cytosol | - | WP_000173208.1 or SEEE6709_RS41840 | -
sinapoyl aldehyde:NADP oxidoreductase | H2O + NADP+ + Sinapaldehyde ⇌ 2 H+ + NADPH + Sinapate | cytosol | - | SEEE6709_RS41840 or WP_000173208.1 | -
sinapoyl aldehyde:NAD oxidoreductase | H2O + NAD+ + Sinapaldehyde ⇌ 2 H+ + NADH + Sinapate | cytosol | - | SEEE6709_RS41840 or WP_000173208.1 | -

Genes: WP_000173208.1, SEEE6709_RS41840

Subsystem: Phenylpropanoid biosynthesis